One subsystem of GCF_016458805.1 (allons42/eBiota), a genome-scale metabolic model of an organism or community that the file does not name: 105 reactions and 62 genes.
The model file names no subsystems; reactions are grouped by the subsystem or pathway that their identifiers have in BiGG, VMH, KEGG or MetaCyc, so a group may be only a fragment of its pathway.

1. 3-oxoacyl-[acyl-carrier-protein] reductase (n-C4:0), EC 1.1.1.100
   Acetoacetyl-ACP + H+ + NADPH <-> (3R)-3-Hydroxyacyl-[acyl-carrier protein] + NADP+  (cytosol)
   Genes: WP_006752487.1 or WP_096505142.1 or WP_124825238.1 or WP_124829087.1 or WP_199568789.1

2. 3-hydroxyacyl-[acyl-carrier-protein] dehydratase (n-C4:0), EC 4.2.1.58
   (3R)-3-Hydroxyacyl-[acyl-carrier protein] -> But-2-enoyl-[acyl-carrier protein] + H2O  (cytosol)
   Genes: WP_021159112.1

3. Enoyl-[acyl-carrier-protein] reductase (NADH) (n-C4:0), EC 2.3.1.-
   But-2-enoyl-[acyl-carrier protein] + H+ + NADH -> Butyryl-ACP (n-C4:0ACP) + NAD+  (cytosol)
   Genes: WP_124825259.1

4. 3-oxoacyl-[acyl-carrier-protein] synthase (n-C6:0), EC 2.3.1.86
   Butyryl-ACP (n-C4:0ACP) + H+ + Malonyl-[acyl-carrier protein] -> 3-Oxohexanoyl-[acyl-carrier protein] + Acyl carrier protein + CO2  (cytosol)
   Genes: WP_124829079.1 or WP_124829274.1

5. 3-oxoacyl-[acyl-carrier-protein] reductase (n-C6:0), EC 2.3.1.86
   3-Oxohexanoyl-[acyl-carrier protein] + H+ + NADPH <-> (R)-3-Hydroxyhexanoyl-[acyl-carrier protein] + NADP+  (cytosol)
   Genes: WP_006752487.1 or WP_096505142.1 or WP_124825238.1 or WP_124829087.1 or WP_199568789.1

6. 3-hydroxyacyl-[acyl-carrier-protein] dehydratase (n-C6:0), EC 4.2.1.59
   (R)-3-Hydroxyhexanoyl-[acyl-carrier protein] -> H2O + Trans-Hex-2-enoyl-[acyl-carrier protein]  (cytosol)
   Genes: WP_021159112.1

7. Enoyl-[acyl-carrier-protein] reductase (NADH) (n-C6:0), EC 2.3.1.-
   H+ + NADH + Trans-Hex-2-enoyl-[acyl-carrier protein] -> Hexanoyl-ACP (n-C6:0ACP) + NAD+  (cytosol)
   Genes: WP_124825259.1

8. 3-oxoacyl-[acyl-carrier-protein] synthase (n-C8:0), EC 2.3.1.86
   H+ + Hexanoyl-ACP (n-C6:0ACP) + Malonyl-[acyl-carrier protein] -> 3-Oxooctanoyl-[acyl-carrier protein] + Acyl carrier protein + CO2  (cytosol)
   Genes: WP_124829079.1 or WP_124829274.1

9. 3-oxoacyl-[acyl-carrier-protein] reductase (n-C8:0), EC 2.3.1.86
   3-Oxooctanoyl-[acyl-carrier protein] + H+ + NADPH <-> (R)-3-Hydroxyoctanoyl-[acyl-carrier protein] + NADP+  (cytosol)
   Genes: WP_006752487.1 or WP_096505142.1 or WP_124825238.1 or WP_124829087.1 or WP_199568789.1

10. 3-hydroxyacyl-[acyl-carrier-protein] dehydratase (n-C8:0), EC 4.2.1.59
   (R)-3-Hydroxyoctanoyl-[acyl-carrier protein] -> H2O + Trans-Oct-2-enoyl-[acyl-carrier protein]  (cytosol)
   Genes: WP_021159112.1

11. Enoyl-[acyl-carrier-protein] reductase (NADH) (n-C8:0), EC 2.3.1.-
   H+ + NADH + Trans-Oct-2-enoyl-[acyl-carrier protein] -> NAD+ + Octanoyl-ACP (n-C8:0ACP)  (cytosol)
   Genes: WP_124825259.1

12. 3-oxoacyl-[acyl-carrier-protein] synthase (n-C10:0), EC 2.3.1.86
   H+ + Malonyl-[acyl-carrier protein] + Octanoyl-ACP (n-C8:0ACP) -> 3-Oxodecanoyl-[acyl-carrier protein] + Acyl carrier protein + CO2  (cytosol)
   Genes: WP_124829079.1 or WP_124829274.1

13. 3-oxoacyl-[acyl-carrier-protein] reductase (n-C10:0), EC 2.3.1.86
   3-Oxodecanoyl-[acyl-carrier protein] + H+ + NADPH <-> (R)-3-Hydroxydecanoyl-[acyl-carrier protein] + NADP+  (cytosol)
   Genes: WP_006752487.1 or WP_096505142.1 or WP_124825238.1 or WP_124829087.1 or WP_199568789.1

14. 3-hydroxyacyl-[acyl-carrier-protein] dehydratase (n-C10:0), EC 4.2.1.59
   (R)-3-Hydroxydecanoyl-[acyl-carrier protein] -> H2O + Trans-Dec-2-enoyl-[acyl-carrier protein]  (cytosol)
   Genes: WP_021159112.1

15. Enoyl-[acyl-carrier-protein] reductase (NADH) (n-C10:0), EC 2.3.1.-
   H+ + NADH + Trans-Dec-2-enoyl-[acyl-carrier protein] -> Decanoyl-ACP (n-C10:0ACP) + NAD+  (cytosol)
   Genes: WP_124825259.1

16. 3-oxoacyl-[acyl-carrier-protein] synthase (n-C12:0), EC 2.3.1.86
   Decanoyl-ACP (n-C10:0ACP) + H+ + Malonyl-[acyl-carrier protein] -> 3-Oxododecanoyl-[acyl-carrier protein] + Acyl carrier protein + CO2  (cytosol)
   Genes: WP_124829079.1 or WP_124829274.1

17. 3-oxoacyl-[acyl-carrier-protein] reductase (n-C12:0), EC 2.3.1.86
   3-Oxododecanoyl-[acyl-carrier protein] + H+ + NADPH <-> (R)-3-Hydroxydodecanoyl-[acyl-carrier protein] + NADP+  (cytosol)
   Genes: WP_006752487.1 or WP_096505142.1 or WP_124825238.1 or WP_124829087.1 or WP_199568789.1

18. 3-hydroxyacyl-[acyl-carrier-protein] dehydratase (n-C12:0), EC 4.2.1.59
   (R)-3-Hydroxydodecanoyl-[acyl-carrier protein] -> H2O + Trans-Dodec-2-enoyl-[acyl-carrier protein]  (cytosol)
   Genes: WP_021159112.1

19. Enoyl-[acyl-carrier-protein] reductase (NADH) (n-C12:0), EC 2.3.1.-
   H+ + NADH + Trans-Dodec-2-enoyl-[acyl-carrier protein] -> Dodecanoyl-ACP (n-C12:0ACP) + NAD+  (cytosol)
   Genes: WP_124825259.1

20. 3-oxoacyl-[acyl-carrier-protein] synthase (n-C14:0), EC 2.3.1.86
   Dodecanoyl-ACP (n-C12:0ACP) + H+ + Malonyl-[acyl-carrier protein] -> 3-Oxotetradecanoyl-[acyl-carrier protein] + Acyl carrier protein + CO2  (cytosol)
   Genes: WP_124829079.1 or WP_124829274.1

21. 3-oxoacyl-[acyl-carrier-protein] reductase (n-C14:0), EC 2.3.1.86
   3-Oxotetradecanoyl-[acyl-carrier protein] + H+ + NADPH <-> (R)-3-Hydroxytetradecanoyl-[acyl-carrier protein] + NADP+  (cytosol)
   Genes: WP_006752487.1 or WP_096505142.1 or WP_124825238.1 or WP_124829087.1 or WP_199568789.1

22. 3-hydroxyacyl-[acyl-carrier-protein] dehydratase (n-C14:0), EC 4.2.1.59
   (R)-3-Hydroxytetradecanoyl-[acyl-carrier protein] -> H2O + Trans-Tetradec-2-enoyl-[acyl-carrier protein]  (cytosol)
   Genes: WP_021159112.1

23. Enoyl-[acyl-carrier-protein] reductase (NADH) (n-C14:0), EC 2.3.1.-
   H+ + NADH + Trans-Tetradec-2-enoyl-[acyl-carrier protein] -> Myristoyl-ACP (n-C14:0ACP) + NAD+  (cytosol)
   Genes: WP_124825259.1

24. 3-oxoacyl-[acyl-carrier-protein] synthase (n-C16:0), EC 2.3.1.86
   H+ + Malonyl-[acyl-carrier protein] + Myristoyl-ACP (n-C14:0ACP) -> 3-Oxohexadecanoyl-[acyl-carrier protein] + Acyl carrier protein + CO2  (cytosol)
   Genes: WP_124829079.1 or WP_124829274.1

25. 3-oxoacyl-[acyl-carrier-protein] reductase (n-C16:0), EC 2.3.1.86
   3-Oxohexadecanoyl-[acyl-carrier protein] + H+ + NADPH <-> R-3-hydroxypalmitoyl-[acyl-carrier protein] + NADP+  (cytosol)
   Genes: WP_006752487.1 or WP_096505142.1 or WP_124825238.1 or WP_124829087.1 or WP_199568789.1

26. 3-hydroxyacyl-[acyl-carrier-protein] dehydratase (n-C16:0), EC 4.2.1.59
   R-3-hydroxypalmitoyl-[acyl-carrier protein] -> H2O + Trans-Hexadec-2-enoyl-[acyl-carrier protein]  (cytosol)
   Genes: WP_021159112.1

27. Enoyl-[acyl-carrier-protein] reductase (NADH) (n-C16:0), EC 1.3.1.9
   H+ + NADH + Trans-Hexadec-2-enoyl-[acyl-carrier protein] -> NAD+ + Palmitoyl-ACP (n-C16:0ACP)  (cytosol)
   Genes: WP_124825259.1

28. 3-oxoacyl-[acyl-carrier-protein] synthase (n-C18:0), EC 2.3.1.41
   H+ + Malonyl-[acyl-carrier protein] + Palmitoyl-ACP (n-C16:0ACP) -> 3-Oxooctadecanoyl-[acyl-carrier protein] + Acyl carrier protein + CO2  (cytosol)
   Genes: WP_124829079.1 or WP_124829274.1

29. 3-oxoacyl-[acyl-carrier-protein] reductase (n-C18:0), EC 1.1.1.100
   3-Oxooctadecanoyl-[acyl-carrier protein] + H+ + NADPH <-> (R)-3-Hydroxyoctadecanoyl-[acyl-carrier protein] + NADP+  (cytosol)
   Genes: WP_006752487.1 or WP_096505142.1 or WP_124825238.1 or WP_124829087.1 or WP_199568789.1

30. 3-hydroxyacyl-[acyl-carrier-protein] dehydratase (n-C18:0), EC 4.2.1.61
   (R)-3-Hydroxyoctadecanoyl-[acyl-carrier protein] -> H2O + Trans-octadec-2-enoyl-[acyl-carrier protein]  (cytosol)
   Genes: WP_021159112.1

31. Enoyl-[acyl-carrier-protein] reductase (NADH) (n-C18:0), EC 1.3.1.9
   H+ + NADH + Trans-octadec-2-enoyl-[acyl-carrier protein] -> NAD+ + Octadecanoyl-ACP (n-C18:0ACP)  (cytosol)
   Genes: WP_124825259.1

32. Acyl-[acyl-carrier-protein] synthetase (n-C14:0), EC 6.2.1.20
   Acyl carrier protein + ATP + Tetradecanoate (n-C14:0) -> AMP + Myristoyl-ACP (n-C14:0ACP) + Diphosphate  (cytosol)
   Genes: WP_004197638.1 or WP_124825877.1 or WP_199568707.1

33. Acyl-[acyl-carrier-protein] synthetase  (n-C14:1), EC 6.2.1.20
   Acyl carrier protein + ATP + Tetradecenoate (n-C14:1) -> AMP + Diphosphate + Cis-tetradec-7-enoyl-[acyl-carrier protein] (n-C14:1)  (cytosol)
   Genes: WP_004197638.1 or WP_124825877.1 or WP_199568707.1

34. 3-oxoacyl-[acyl-carrier-protein] synthase (n-C16:1), EC 2.3.1.41
   H+ + Malonyl-[acyl-carrier protein] + Cis-tetradec-7-enoyl-[acyl-carrier protein] (n-C14:1) -> 3-oxo-cis-palm-9-eoyl-[acyl-carrier protein] + Acyl carrier protein + CO2  (cytosol)
   Genes: WP_124829079.1 or WP_124829274.1

35. 3-oxoacyl-[acyl-carrier-protein] reductase (n-C16:1), EC 1.1.1.100
   3-oxo-cis-palm-9-eoyl-[acyl-carrier protein] + H+ + NADPH -> (R)-3-hydroxy-cis-palm-9-eoyl-[acyl-carrier protein] + NADP+  (cytosol)
   Genes: WP_006752487.1 or WP_096505142.1 or WP_124825238.1 or WP_124829087.1 or WP_199568789.1

36. 3-hydroxyacyl-[acyl-carrier-protein] dehydratase (n-C16:1), EC 4.2.1.61
   (R)-3-hydroxy-cis-palm-9-eoyl-[acyl-carrier protein] -> H2O + Trans-3-cis-9-palmitoleoyl-[acyl-carrier protein]  (cytosol)
   Genes: WP_021159112.1

37. Enoyl-[acyl-carrier-protein] reductase (NADH) (n-C16:1), EC 1.3.1.9
   H+ + NADH + Trans-3-cis-9-palmitoleoyl-[acyl-carrier protein] -> Cis-hexadec-9-enoyl-[acyl-carrier protein] (n-C16:1) + NAD+  (cytosol)
   Genes: WP_124825259.1

38. 3-oxoacyl-[acyl-carrier-protein] synthase (n-C18:1), EC 2.3.1.179
   H+ + Cis-hexadec-9-enoyl-[acyl-carrier protein] (n-C16:1) + Malonyl-[acyl-carrier protein] -> 3-oxo-cis-vacc-11-enoyl-[acyl-carrier protein] + Acyl carrier protein + CO2  (cytosol)
   Genes: WP_124829079.1 or WP_124829274.1

39. 3-oxoacyl-[acyl-carrier-protein] reductase (n-C18:1), EC 1.1.1.100
   3-oxo-cis-vacc-11-enoyl-[acyl-carrier protein] + H+ + NADPH -> (R)-3-hydroxy-cis-vacc-11-enoyl-[acyl-carrier protein] + NADP+  (cytosol)
   Genes: WP_006752487.1 or WP_096505142.1 or WP_124825238.1 or WP_124829087.1 or WP_199568789.1

40. 3-hydroxyacyl-[acyl-carrier-protein] dehydratase (n-C18:1), EC 4.2.1.61
   (R)-3-hydroxy-cis-vacc-11-enoyl-[acyl-carrier protein] -> H2O + Trans-3-cis-11-vacceoyl-[acyl-carrier protein]  (cytosol)
   Genes: WP_021159112.1

41. Enoyl-[acyl-carrier-protein] reductase (NADH) (n-C18:1), EC 1.3.1.9
   H+ + NADH + Trans-3-cis-11-vacceoyl-[acyl-carrier protein] -> NAD+ + Cis-octadec-11-enoyl-[acyl-carrier protein] (n-C18:1)  (cytosol)
   Genes: WP_124825259.1

42. Acyl-[acyl-carrier-protein] synthetase  (n-C16:0), EC 6.2.1.20
   Acyl carrier protein + ATP + Hexadecanoate (n-C16:0) -> AMP + Palmitoyl-ACP (n-C16:0ACP) + Diphosphate  (cytosol)
   Genes: WP_004197638.1 or WP_124825877.1 or WP_199568707.1

43. Acyl-[acyl-carrier-protein] synthetase  (n-C16:1)
   Acyl carrier protein + ATP + Hexadecenoate (n-C16:1) -> AMP + Cis-hexadec-9-enoyl-[acyl-carrier protein] (n-C16:1) + Diphosphate  (cytosol)
   Genes: WP_004197638.1 or WP_124825877.1 or WP_199568707.1

44. Acyl-[acyl-carrier-protein] synthetase  (n-C18:1)
   Acyl carrier protein + ATP + Octadecenoate (n-C18:1) -> AMP + Cis-octadec-11-enoyl-[acyl-carrier protein] (n-C18:1) + Diphosphate  (cytosol)
   Genes: WP_004197638.1 or WP_124825877.1 or WP_199568707.1

45. Acyl-[acyl-carrier-protein] synthetase  (n-C18:0), EC 6.2.1.20
   Acyl carrier protein + ATP + Octadecanoate (n-C18:0) -> AMP + Octadecanoyl-ACP (n-C18:0ACP) + Diphosphate  (cytosol)
   Genes: WP_004197638.1 or WP_124825877.1 or WP_199568707.1

46. Acyl-[acyl-carrier-protein] synthetase  (n-C12:0), EC 6.2.1.
   Acyl carrier protein + ATP + Dodecanoate (n-C12:0) -> AMP + Dodecanoyl-ACP (n-C12:0ACP) + Diphosphate  (cytosol)
   Genes: WP_004197638.1 or WP_124825877.1 or WP_199568707.1

47. Acyl-[acyl-carrier-protein] synthetase  (n-C10:0), EC 6.2.1.20
   Acyl carrier protein + ATP + Decanoate (n-C10:0) -> AMP + Decanoyl-ACP (n-C10:0ACP) + Diphosphate  (cytosol)
   Genes: WP_004197638.1 or WP_124825877.1 or WP_199568707.1

48. Acyl-[acyl-carrier-protein] synthetase  (n-C8:0), EC 6.2.1.
   Acyl carrier protein + ATP + Octanoate (n-C8:0) -> AMP + Octanoyl-ACP (n-C8:0ACP) + Diphosphate  (cytosol)
   Genes: WP_004197638.1 or WP_124825877.1 or WP_199568707.1

49. Trans-2-decenoyl-ACP isomerase
   Trans-Dec-2-enoyl-[acyl-carrier protein] <-> Cis-dec-3-enoyl-[acyl-carrier protein] (n-C10:1)  (cytosol)

50. 3-oxoacyl-[acyl-carrier-protein] synthase (n-C12:1), EC 2.3.1.41
   Cis-dec-3-enoyl-[acyl-carrier protein] (n-C10:1) + H+ + Malonyl-[acyl-carrier protein] -> 3-oxo-cis-dodec-5-enoyl-[acyl-carrier protein] + Acyl carrier protein + CO2  (cytosol)
   Genes: WP_124829079.1 or WP_124829274.1

51. 3-oxoacyl-[acyl-carrier-protein] reductase (n-C12:1), EC 1.1.1.100
   3-oxo-cis-dodec-5-enoyl-[acyl-carrier protein] + H+ + NADPH -> (R)-3-hydroxy-cis-dodec-5-enoyl-[acyl-carrier protein] + NADP+  (cytosol)
   Genes: WP_006752487.1 or WP_096505142.1 or WP_124825238.1 or WP_124829087.1 or WP_199568789.1

52. 3-hydroxyacyl-[acyl-carrier-protein] dehydratase (n-C12:1), EC 4.2.1.61
   (R)-3-hydroxy-cis-dodec-5-enoyl-[acyl-carrier protein] -> H2O + Trans-3-cis-5-dodecenoyl-[acyl-carrier protein]  (cytosol)
   Genes: WP_021159112.1

53. Enoyl-[acyl-carrier-protein] reductase (NADH) (n-C12:1), EC 1.3.1.9
   H+ + NADH + Trans-3-cis-5-dodecenoyl-[acyl-carrier protein] -> Cis-dodec-5-enoyl-[acyl-carrier protein] (n-C12:1) + NAD+  (cytosol)
   Genes: WP_124825259.1

54. 3-oxoacyl-[acyl-carrier-protein] synthase (n-C14:1), EC 2.3.1.41
   Cis-dodec-5-enoyl-[acyl-carrier protein] (n-C12:1) + H+ + Malonyl-[acyl-carrier protein] -> 3-oxo-cis-myristol-7-eoyl-[acyl-carrier protein] + Acyl carrier protein + CO2  (cytosol)
   Genes: WP_124829079.1 or WP_124829274.1

55. 3-oxoacyl-[acyl-carrier-protein] reductase (n-C14:1), EC 1.1.1.100
   3-oxo-cis-myristol-7-eoyl-[acyl-carrier protein] + H+ + NADPH -> (R)-3-hydroxy-cis-myristol-7-eoyl-[acyl-carrier protein] + NADP+  (cytosol)
   Genes: WP_006752487.1 or WP_096505142.1 or WP_124825238.1 or WP_124829087.1 or WP_199568789.1

56. 3-hydroxyacyl-[acyl-carrier-protein] dehydratase (n-C14:1), EC 4.2.1.61
   (R)-3-hydroxy-cis-myristol-7-eoyl-[acyl-carrier protein] -> H2O + Trans-3-cis-7-myristoleoyl-[acyl-carrier protein]  (cytosol)
   Genes: WP_021159112.1

57. Enoyl-[acyl-carrier-protein] reductase (NADH) (n-C14:1), EC 1.3.1.9
   H+ + NADH + Trans-3-cis-7-myristoleoyl-[acyl-carrier protein] -> NAD+ + Cis-tetradec-7-enoyl-[acyl-carrier protein] (n-C14:1)  (cytosol)
   Genes: WP_124825259.1

58. D-alanine-D-alanine ligase (reversible), EC 6.3.2.4
   2 D-Alanine + ATP <-> ADP + D-Alanyl-D-alanine + H+ + Phosphate  (cytosol)
   Genes: WP_124827230.1

59. UDP-N-acetylmuramoyl-L-alanyl-D-glutamyl-meso-2,6-diaminopimeloyl-D-alanyl-D-alanine synthetase, EC 6.3.2.10
   D-Alanyl-D-alanine + ATP + UDP-N-acetylmuramoyl-L-alanyl-D-gamma-glutamyl-meso-2,6-diaminopimelate -> ADP + H+ + Phosphate + UDP-N-acetylmuramoyl-L-alanyl-D-glutamyl-meso-2,6-diaminopimeloyl-D-alanyl-D-alanine  (cytosol)
   Genes: WP_124827234.1

60. Phospho-N-acetylmuramoyl-pentapeptide-transferase (meso-2,6-diaminopimelate), EC 2.7.8.13
   Undecaprenyl phosphate + UDP-N-acetylmuramoyl-L-alanyl-D-glutamyl-meso-2,6-diaminopimeloyl-D-alanyl-D-alanine -> Undecaprenyl-diphospho-N-acetylmuramoyl-L-alanyl-D-glutamyl-meso-2,6-diaminopimeloyl-D-alanyl-D-alanine + UMP  (cytosol)
   Genes: WP_096506148.1

61. UDP-N-acetylglucosamine-N-acetylmuramyl-(pentapeptide)pyrophosphoryl-undecaprenol N-acetylglucosamine transferase, EC 2.4.1.227
   UDP-N-acetyl-D-glucosamine + Undecaprenyl-diphospho-N-acetylmuramoyl-L-alanyl-D-glutamyl-meso-2,6-diaminopimeloyl-D-alanyl-D-alanine -> H+ + Undecaprenyl-diphospho-N-acetylmuramoyl-(N-acetylglucosamine)-L-ala-D-glu-meso-2,6-diaminopimeloyl-D-ala-D-ala + UDP  (cytosol)
   Genes: WP_124827232.1

62. Ethanolamine ammonia-lyase, EC 4.3.1.7
   Ethanolamine -> Acetaldehyde + Ammonium  (cytosol)
   Genes: WP_124828831.1 or WP_175751709.1 or (WP_124828831.1 and WP_175751709.1)

63. Fatty-acid-CoA ligase (decanoate transport via vectoral Co-A coupling)
   ATP [cytosol] + CoA [cytosol] + Decanoate (n-C10:0) [periplasm] + H+ [periplasm] -> AMP [cytosol] + Decanoyl-CoA (n-C10:0CoA) [cytosol] + H+ [cytosol] + Diphosphate [cytosol]
   Genes: WP_124828444.1 or WP_124830886.1 or WP_175750828.1 or WP_175762466.1 or WP_199568555.1 or WP_199569051.1

64. Fatty-acid-CoA ligase (dodecanoate transport via vectoral Co-A coupling)
   ATP [cytosol] + CoA [cytosol] + Dodecanoate (n-C12:0) [periplasm] + H+ [periplasm] -> AMP [cytosol] + Dodecanoyl-CoA (n-C12:0CoA) [cytosol] + H+ [cytosol] + Diphosphate [cytosol]
   Genes: WP_124828444.1 or WP_124830886.1 or WP_175750828.1 or WP_175762466.1 or WP_199568555.1 or WP_199569051.1

65. Fatty-acid-CoA ligase (tetradecanoate transport via vectoral Co-A coupling)
   ATP [cytosol] + CoA [cytosol] + H+ [periplasm] + Tetradecanoate (n-C14:0) [periplasm] -> AMP [cytosol] + H+ [cytosol] + Diphosphate [cytosol] + Tetradecanoyl-CoA (n-C14:0CoA) [cytosol]
   Genes: WP_124828444.1 or WP_124830886.1 or WP_175750828.1 or WP_175762466.1 or WP_199568555.1 or WP_199569051.1

66. Fatty-acid-CoA thioesterase (tetradecanoate), EC 3.1.2.2
   H2O + Tetradecanoyl-CoA (n-C14:0CoA) -> CoA + H+ + Tetradecanoate (n-C14:0)  (cytosol)
   Genes: WP_014897688.1

67. Fatty-acid-CoA ligase (tetradecenoate transport via vectoral Co-A coupling)
   ATP [cytosol] + CoA [cytosol] + H+ [periplasm] + Tetradecenoate (n-C14:1) [periplasm] -> AMP [cytosol] + H+ [cytosol] + Diphosphate [cytosol] + Tetradecenoyl-CoA (n-C14:1CoA) [cytosol]
   Genes: WP_124828444.1 or WP_124830886.1 or WP_175750828.1 or WP_199568555.1 or WP_199569051.1

68. Fatty-acid-CoA ligase (hexadecanoate transport via vectoral Co-A coupling)
   ATP [cytosol] + CoA [cytosol] + H+ [periplasm] + Hexadecanoate (n-C16:0) [periplasm] -> AMP [cytosol] + H+ [cytosol] + Palmitoyl-CoA (n-C16:0CoA) [cytosol] + Diphosphate [cytosol]
   Genes: WP_124828444.1 or WP_124830886.1 or WP_175750828.1 or WP_175762466.1 or WP_199568555.1 or WP_199569051.1

69. Fatty-acid-CoA thioesterase (hexadecanoate), EC 3.1.2.22
   H2O + Palmitoyl-CoA (n-C16:0CoA) -> CoA + H+ + Hexadecanoate (n-C16:0)  (cytosol)
   Genes: WP_014897688.1

70. Fatty-acid-CoA ligase (hexadecenoate transport via vectoral Co-A coupling)
   ATP [cytosol] + CoA [cytosol] + H+ [periplasm] + Hexadecenoate (n-C16:1) [periplasm] -> AMP [cytosol] + H+ [cytosol] + Hexadecenoyl-CoA (n-C16:1CoA) [cytosol] + Diphosphate [cytosol]
   Genes: WP_124828444.1 or WP_124830886.1 or WP_175750828.1 or WP_199568555.1 or WP_199569051.1

71. Fatty-acid-CoA thioesterase (hexadecenoate)
   H2O + Hexadecenoyl-CoA (n-C16:1CoA) -> CoA + H+ + Hexadecenoate (n-C16:1)  (cytosol)
   Genes: WP_014897688.1

72. Fatty-acid-CoA ligase (octadecanoate transport via vectoral Co-A coupling)
   ATP [cytosol] + CoA [cytosol] + H+ [periplasm] + Octadecanoate (n-C18:0) [periplasm] -> AMP [cytosol] + H+ [cytosol] + Diphosphate [cytosol] + Stearoyl-CoA (n-C18:0CoA) [cytosol]
   Genes: WP_124828444.1 or WP_124830886.1 or WP_175750828.1 or WP_199568555.1 or WP_199569051.1

73. Fatty-acid-CoA ligase (octadecenoate transport via vectoral Co-A coupling)
   ATP [cytosol] + CoA [cytosol] + H+ [periplasm] + Octadecenoate (n-C18:1) [periplasm] -> AMP [cytosol] + H+ [cytosol] + Octadecenoyl-CoA (n-C18:1CoA) [cytosol] + Diphosphate [cytosol]
   Genes: WP_124828444.1 or WP_124830886.1 or WP_175750828.1 or WP_199568555.1 or WP_199569051.1

74. Fatty-acid-CoA ligase (hexanoate transport via vectoral Co-A coupling)
   ATP [cytosol] + CoA [cytosol] + H+ [periplasm] + Hexanoate (n-C6:0) [periplasm] -> AMP [cytosol] + H+ [cytosol] + Hexanoyl-CoA (n-C6:0CoA) [cytosol] + Diphosphate [cytosol]
   Genes: WP_124828444.1 or WP_124830886.1 or WP_175750828.1 or WP_175762466.1 or WP_199568555.1 or WP_199569051.1

75. Fatty-acid-CoA ligase (octanoate transport via vectoral Co-A coupling)
   ATP [cytosol] + CoA [cytosol] + H+ [periplasm] + Octanoate (n-C8:0) [periplasm] -> AMP [cytosol] + H+ [cytosol] + Octanoyl-CoA (n-C8:0CoA) [cytosol] + Diphosphate [cytosol]
   Genes: WP_124828444.1 or WP_124830886.1 or WP_175750828.1 or WP_175762466.1 or WP_199568555.1 or WP_199569051.1

76. Glucosamine-1-phosphate N-acetyltransferase, EC 2.3.1.157
   Acetyl-CoA + D-Glucosamine 1-phosphate -> N-Acetyl-D-glucosamine 1-phosphate + CoA + H+  (cytosol)
   Genes: WP_124827743.1

77. UDP-N-acetylglucosamine diphosphorylase, EC 2.7.7.23
   N-Acetyl-D-glucosamine 1-phosphate + H+ + UTP -> Diphosphate + UDP-N-acetyl-D-glucosamine  (cytosol)
   Genes: WP_124827743.1

78. UDP-N-acetylglucosamine 1-carboxyvinyltransferase, EC 2.5.1.7
   Phosphoenolpyruvate + UDP-N-acetyl-D-glucosamine -> Phosphate + UDP-N-acetyl-3-O-(1-carboxyvinyl)-D-glucosamine  (cytosol)
   Genes: WP_124826009.1 or WP_124828664.1

79. UDP-N-acetylenolpyruvoylglucosamine reductase, EC 1.3.1.98
   H+ + NADPH + UDP-N-acetyl-3-O-(1-carboxyvinyl)-D-glucosamine -> NADP+ + UDP-N-acetylmuramate  (cytosol)
   Genes: WP_124827410.1

80. UDP-N-acetylmuramoyl-L-alanine synthetase, EC 6.3.2.8
   L-Alanine + ATP + UDP-N-acetylmuramate -> ADP + H+ + Phosphate + UDP-N-acetylmuramoyl-L-alanine  (cytosol)
   Genes: WP_124827231.1

81. UDP-N-acetylmuramoyl-L-alanyl-D-glutamate synthetase, EC 6.3.2.9
   ATP + D-Glutamate + UDP-N-acetylmuramoyl-L-alanine -> ADP + H+ + Phosphate + UDP-N-acetylmuramoyl-L-alanyl-D-glutamate  (cytosol)
   Genes: WP_124827243.1

82. UDP-N-acetylmuramoyl-L-alanyl-D-glutamyl-meso-2,6-diaminopimelate synthetase, EC 6.3.2.13
   Meso-2,6-Diaminoheptanedioate + ATP + UDP-N-acetylmuramoyl-L-alanyl-D-glutamate -> ADP + H+ + Phosphate + UDP-N-acetylmuramoyl-L-alanyl-D-gamma-glutamyl-meso-2,6-diaminopimelate  (cytosol)
   Genes: WP_124827235.1

83. Alpha-D-glucose cytidylyltransferase, EC 2.7.7.33
   CTP + D-Glucose 1-phosphate + H+ <-> Diphosphate + CDP-glucose  (cytosol)

84. CDP glucose 4 6 dehydratase, EC 4.2.1.45
   CDP-glucose -> H2O + CDP-4-dehydro-6-deoxy-D-glucose  (cytosol)

85. CDP 4 dehydro 6 deoxyglucose reductase
   H+ + NADH + CDP-4-dehydro-6-deoxy-D-glucose -> H2O + NAD+ + CDP-4-dehydro-3-6-dideoxy-D-glucose  (cytosol)

86. CDP abequose synthase
   H+ + NADH + CDP-4-dehydro-3-6-dideoxy-D-glucose -> NAD+ + CDP-abequose  (cytosol)

87. Glucose-1-phosphate thymidylyltransferase, EC 2.7.7.24
   DTTP + D-Glucose 1-phosphate + H+ -> DTDPglucose + Diphosphate  (cytosol)
   Genes: WP_124828080.1 or WP_175750717.1

88. DTDPglucose 4,6-dehydratase, EC 4.2.1.46
   DTDPglucose -> DTDP-4-dehydro-6-deoxy-D-glucose + H2O  (cytosol)
   Genes: WP_124826858.1 or WP_124828065.1 or WP_124828079.1 or WP_175750716.1 or WP_175751270.1

89. DTDP-4-dehydrorhamnose 3,5-epimerase, EC 5.1.3.13
   DTDP-4-dehydro-6-deoxy-D-glucose -> DTDP-4-dehydro-6-deoxy-L-mannose  (cytosol)
   Genes: WP_124828084.1 or WP_175750718.1

90. DTDP-4-dehydrorhamnose reductase, EC 1.1.1.133
   DTDP-4-dehydro-6-deoxy-L-mannose + H+ + NADPH -> DTDP-L-rhamnose + NADP+  (cytosol)
   Genes: WP_124828083.1 or WP_124830906.1

91. UTP-glucose-1-phosphate uridylyltransferase (irreversible), EC 2.7.7.9
   D-Glucose 1-phosphate + H+ + UTP -> Diphosphate + UDPglucose  (cytosol)
   Genes: WP_124825893.1 or WP_124829361.1

92. UDPglucose 6-dehydrogenase, EC 1.1.1.22
   H2O + 2 NAD+ + UDPglucose -> 3 H+ + 2 NADH + UDP-D-glucuronate  (cytosol)
   Genes: WP_124827924.1 or WP_175750670.1 or WP_199568617.1

93. Glutamine-fructose-6-phosphate transaminase, EC 2.6.1.16
   D-Fructose 6-phosphate + L-Glutamine -> D-Glucosamine 6-phosphate + L-Glutamate  (cytosol)
   Genes: WP_124827742.1 or WP_124827914.1

94. Phosphoglucosamine mutase, EC 5.4.2.10
   D-Glucosamine 1-phosphate <-> D-Glucosamine 6-phosphate  (cytosol)
   Genes: WP_124829570.1 or WP_175752168.1

95. Glutamate racemase, EC 5.1.1.3
   D-Glutamate <-> L-Glutamate  (cytosol)
   Genes: WP_124830837.1

96. Myo-inositol 1-phosphatase, EC 3.1.3.25
   H2O + 1D-myo-Inositol 1-phosphate -> Myo-Inositol + Phosphate  (cytosol)
   Genes: WP_096507276.1

97. O-antigen Acetyl-Transferase
   Acetyl-CoA + Undecaprenyl diphosphate galactose-rhamnose-mannose-abequose -> CoA + Undecaprenyl diphosphate galactose-rhamnose-mannose-abequose-acetyl  (cytosol)

98. Phospholipase A (phosphatidylglycerol)
   H2O + 0.02 Phosphatidylglycerol (Ecoli) -> H+ + 0.36 Hexadecanoate (n-C16:0) + 0.07 Hexadecenoate (n-C16:1) + 0.5 Octadecenoate (n-C18:1) + 0.02 Tetradecanoate (n-C14:0) + 0.05 Tetradecenoate (n-C14:1) + 0.02 Acyl-glycerophosphoglycerol (E.coli)  (cytosol)

99. Lysophospholipase L (acyl-glycerophosphoglycerol)
   H2O + 0.02 Acyl-glycerophosphoglycerol (E.coli) -> Glycerophosphoglycerol + H+ + 0.36 Hexadecanoate (n-C16:0) + 0.07 Hexadecenoate (n-C16:1) + 0.5 Octadecenoate (n-C18:1) + 0.02 Tetradecanoate (n-C14:0) + 0.05 Tetradecenoate (n-C14:1)  (cytosol)

100. Undecaprenyl-diphosphatase
   H2O + Undecaprenyl diphosphate -> H+ + Phosphate + Undecaprenyl phosphate  (cytosol)
   Genes: WP_124828039.1 or WP_124830436.1 or WP_124830984.1

101. Undecaprenyl-diphosphatase (periplasm)
   H2O + Undecaprenyl diphosphate -> H+ + Phosphate + Undecaprenyl phosphate  (extracellular space)
   Genes: WP_124830984.1

102. Diacylglycerol kinase
   ATP + 0.02 1,2-Diacylglycerol (E.coli) -> ADP + H+ + 0.02 Phosphatidate (E.coli)  (cytosol)
   Genes: WP_124827585.1

103. Phosphatidate phosphatase
   H2O + 0.02 Phosphatidate (E.coli) -> Phosphate + 0.02 1,2-Diacylglycerol (E.coli)  (cytosol)

104. GDP-mannose phyrophosphatase, EC 3.6.1.21
   GDP-D-mannose + H2O -> GMP + 2 H+ + D-Mannose 1-phosphate  (cytosol)
   Genes: WP_124828013.1

105. Mannose-1-phosphate guanylyltransferase (GDP), EC 2.7.7.22
   GDP + H+ + D-Mannose 1-phosphate -> GDP-D-mannose + Phosphate  (cytosol)
   Genes: WP_124826496.1 or WP_124828984.1 or WP_124897132.1

Subsystem: Cell Envelope Biosynthesis